Starch and sucrose metabolism - Aeromonas salmonicida O23A
KEGG pathway aeo00500
Organism: Aeromonas salmonicida O23A (Prokaryotes > Bacteria > other Gammaproteobacteria > Aeromonas)
Genes are placed on KEGG's reference pathway by orthology. The organism may not use every step.
Class: Metabolism > Carbohydrate metabolism

Glycogen biosynthesis, glucose-1P => glycogen/starch (module M00854, complete in this genome)
1) D-Glucose 1-phosphate => UDP-glucose. UTP + D-Glucose 1-phosphate <=> Diphosphate + UDP-glucose (R00289, EC 2.7.7.9). Catalysed by UTP--glucose-1-phosphate uridylyltransferase: O23A_p4538.
2) UDP-glucose => Amylose. Reaction R00292. No gene is listed for this step.
3) From the substrate of step 1: D-Glucose 1-phosphate => ADP-glucose. ATP + D-Glucose 1-phosphate <=> Diphosphate + ADP-glucose (R00948, EC 2.7.7.27). Catalysed by glucose-1-phosphate adenylyltransferase: O23A_p0854, O23A_p1124, O23A_p3155.
4) ADP-glucose => Amylose. ADP-glucose + Amylose <=> ADP + Amylose (R02421, EC 2.4.1.21). Catalysed by starch synthase: O23A_p3156.
5) Amylose <=> Starch (R02110, EC 2.4.1.18). Catalysed by 1,4-alpha-glucan branching enzyme: O23A_p2839.

Glycogen degradation, glycogen => glucose-6P (module M00855, complete in this genome)
1) Starch => D-Glucose 1-phosphate. Starch + Orthophosphate <=> Amylose + D-Glucose 1-phosphate (R02111, EC 2.4.1.1). Catalysed by glycogen phosphorylase: O23A_p1573; 4-alpha-glucanotransferase: O23A_p2840; pullulanase: O23A_p3015.
2) D-Glucose 1-phosphate <=> D-Glucose 6-phosphate (R08639, EC 5.4.2.2). Catalysed by phosphoglucomutase: O23A_p2033.

Further reactions
- Starch => Maltodextrin. Starch + n H2O <=> (n+1) Maltodextrin (R11261, EC 3.2.1.68). Catalysed by isoamylase: O23A_p1536, O23A_p2838.
- D-Glucose => D-Glucose 6-phosphate. ATP + D-Glucose <=> ADP + D-Glucose 6-phosphate (R00299, EC 2.7.1.2). Catalysed by glucokinase: O23A_p0526.
- D-Glucose 6-phosphate <=> D-Fructose 6-phosphate (R00771, EC 5.3.1.9). Catalysed by glucose-6-phosphate isomerase: O23A_p3547.
- alpha,alpha'-Trehalose 6-phosphate => D-Glucose + D-Glucose 6-phosphate. H2O + alpha,alpha'-Trehalose 6-phosphate <=> D-Glucose + D-Glucose 6-phosphate (R00837, EC 3.2.1.122, 3.2.1.93). Catalysed by trehalose-6-phosphate hydrolase: O23A_p3162; maltose-6'-phosphate glucosidase: O23A_p3722.
- alpha,alpha-Trehalose => alpha,alpha'-Trehalose 6-phosphate. alpha,alpha-Trehalose + Protein N(pi)-phospho-L-histidine <=> alpha,alpha'-Trehalose 6-phosphate + Protein histidine (R02780, EC 2.7.1.201). Catalysed by sugar PTS system EIIA component: O23A_p2327; trehalose PTS system EIIBC or EIIBCA component: O23A_p3163.
- Cellobiose => D-Glucose. Cellobiose + H2O <=> 2 D-Glucose (R00306, EC 3.2.1.21). Catalysed by beta-glucosidase: O23A_p0911.
- Cellobiose => 6-Phospho-beta-D-glucosyl-(1,4)-D-glucose. Protein N(pi)-phospho-L-histidine + Cellobiose <=> Protein histidine + 6-Phospho-beta-D-glucosyl-(1,4)-D-glucose (R11172, EC 2.7.1.205). Catalysed by cellobiose PTS system EIIA component: O23A_p3170; cellobiose PTS system EIIB component: O23A_p3167; cellobiose PTS system EIIC component: O23A_p3166, O23A_p3168.
- 6-Phospho-beta-D-glucosyl-(1,4)-D-glucose => D-Glucose 6-phosphate + D-Glucose. 6-Phospho-beta-D-glucosyl-(1,4)-D-glucose + H2O <=> D-Glucose + D-Glucose 6-phosphate (R00839, EC 3.2.1.86). Catalysed by 6-phospho-beta-glucosidase: O23A_p1252, O23A_p3169.
- Cellodextrin => Cellobiose + D-Glucose. Cellodextrin + (n-2) H2O <=> (n-2) D-Glucose + Cellobiose (R02887, EC 3.2.1.21). Catalysed by beta-glucosidase: O23A_p0911.
- Starch <=> Dextrin + Maltose (R02112, EC 3.2.1.1, 3.2.1.133). Catalysed by alpha-amylase: O23A_p0454, O23A_p2405, O23A_p4492; cyclomaltodextrinase / maltogenic alpha-amylase / neopullulanase: O23A_p4158.
- Maltose => D-Glucose. Maltose + H2O <=> 2 D-Glucose (R00028, EC 3.2.1.20). Catalysed by alpha-glucosidase: O23A_p3866.
- Maltose => Maltose 6'-phosphate. Protein N(pi)-phospho-L-histidine + Maltose <=> Protein histidine + Maltose 6'-phosphate (R04111, EC 2.7.1.208). Catalysed by alpha-glucoside PTS system EIICB component: O23A_p3723; sugar PTS system EIIA component: O23A_p2327; maltose/glucose PTS system EIICB component: O23A_p2218.
- Maltose 6'-phosphate => D-Glucose + D-Glucose 6-phosphate. H2O + Maltose 6'-phosphate <=> D-Glucose + D-Glucose 6-phosphate (R00838, EC 3.2.1.122). Catalysed by maltose-6'-phosphate glucosidase: O23A_p3722.
- Maltose => D-Glucose + Amylose. Amylose + n D-Glucose <=> n Maltose (R05196, EC 2.4.1.25). Catalysed by 4-alpha-glucanotransferase: O23A_p2840.
- Cyclomaltodextrin => Maltodextrin. Cyclomaltodextrin + H2O <=> Maltodextrin (R03122, EC 3.2.1.54). Catalysed by cyclomaltodextrinase / maltogenic alpha-amylase / neopullulanase: O23A_p4158.
- Maltodextrin => Maltose. Maltodextrin + H2O <=> Maltose (R11262, EC 3.2.1.1, 3.2.1.133). Catalysed by alpha-amylase: O23A_p0454, O23A_p2405, O23A_p4492; cyclomaltodextrinase / maltogenic alpha-amylase / neopullulanase: O23A_p4158.
- Sucrose => D-Glucose + D-Fructose. Sucrose + H2O <=> D-Fructose + D-Glucose (R00801, EC 3.2.1.20, 3.2.1.26). Catalysed by alpha-glucosidase: O23A_p3866; beta-fructofuranosidase: O23A_p2262.
- D-Fructose => D-Fructose 6-phosphate. ATP + D-Fructose <=> ADP + D-Fructose 6-phosphate (R00760, EC 2.7.1.4). Catalysed by fructokinase: O23A_p2264, O23A_p3171, O23A_p4443.
- Sucrose => Sucrose 6-phosphate. Sucrose + Protein N(pi)-phospho-L-histidine <=> Sucrose 6-phosphate + Protein histidine (R00811, EC 2.7.1.211). Catalysed by sucrose PTS system EIIBCA or EIIBC component: O23A_p2263.
- Sucrose 6-phosphate => D-Fructose + D-Glucose 6-phosphate. Sucrose 6-phosphate + H2O <=> D-Fructose + D-Glucose 6-phosphate (R03921, EC 3.2.1.26). Catalysed by beta-fructofuranosidase: O23A_p2262.
- beta-D-Glucoside => D-Glucose. beta-D-Glucoside + H2O <=> D-Glucose + ROH (R03527, EC 3.2.1.21). Catalysed by beta-glucosidase: O23A_p0911.

Modules complete in this genome
- Glycogen degradation, glycogen => glucose-6P (M00855)
- Glycogen biosynthesis, glucose-1P => glycogen/starch (M00854)
